One subsystem of KBase model GCF_000092925.1, a genome-scale metabolic model of Ancylobacter novellus DSM 506: 5 reactions and 14 genes.
The model file names no subsystems; reactions are grouped by the subsystem or pathway that their identifiers have in BiGG, VMH, KEGG or MetaCyc, so a group may be only a fragment of its pathway.

- NAD + CoA + 3-Oxopropanoate <=> NADH + CO2 + Acetyl-CoA in the cytosol. 3-Oxopropanoate:NAD+ oxidoreductase (decarboxylating, CoA-acetylating) (EC 1.2.1.18, 1.2.1.27), encoded by SNOV_RS17210.
- L-Alanine + 3-Oxopropanoate <=> Pyruvate + beta-Alanine in the cytosol. L-Alanine:3-oxopropanoate aminotransferase (EC 2.6.1.18), encoded by SNOV_RS22125 and SNOV_RS01385 and SNOV_RS04675.
- NADH + 2 H+ + beta-Alanine <=> H2O + NAD + 3-Aminopropanal in the cytosol. 3-aminopropanal:NAD+ oxidoreductase (EC 1.2.1.-, 1.2.1.19, 1.2.1.3), encoded by SNOV_RS21835 and SNOV_RS06490 and SNOV_RS12050 and SNOV_RS21300 and SNOV_RS10255.
- ATP + beta-Alanine + Pantoate => PPi + AMP + 2 H+ + PAN in the cytosol. (R)-Pantoate:beta-alanine ligase (AMP-forming) (EC 6.3.2.1), encoded by SNOV_RS07440.
- 3-Hydroxypropanoyl-CoA <=> H2O + Acrylyl-CoA in the cytosol. 3-Hydroxypropionyl-CoA hydro-lyase (EC 4.2.1.116, 4.2.1.17), encoded by SNOV_RS04825 and SNOV_RS18115 and SNOV_RS12670 and SNOV_RS02930.

Subsystem: beta-Alanine metabolism